beta-Lactam resistance - Streptococcus pyogenes M1 476 (serotype M1)
KEGG pathway spym01501
Organism: Streptococcus pyogenes M1 476 (serotype M1) (Prokaryotes > Bacteria > Bacilli > Streptococcus)
Derived from the reference map by orthology, which does not show that the pathway is active here.
Only part of this genome's gene assignments is listed here.
Class: Human Diseases > Drug resistance: antimicrobial

## Interactions and regulation (reference wiring, genes placed by orthology)
  Key: -> activation, -| inhibition, => induced expression, =| repressed expression, --- binding, -+- dissociation, ..> indirect effect, -/- lost interaction, ... state change.
  M1GAS476_0009 [ampC] -| beta-Lactam antibiotics
  beta-Lactam antibiotics -| pbp1A; pbp1b; pbp2A; fts
  beta-Lactam antibiotics -> oppA group (oppA, oppB, oppC, opp) (indirect effect)

## Genes
  M1GAS476_0009: beta-lactamase [K01467; EC 3.5.2.6]
  pbp1b (M1GAS476_0118): penicillin-binding protein 1B [K03693]
  pbp1A (M1GAS476_1433): multimodular transpeptidase-transglycosylase [K05366; EC 2.4.99.28, 3.4.16.4]
  opp (M1GAS476_1704): oligopeptide transport system ATP-binding protein [K10823]
  pbp2A (M1GAS476_1801): multimodular transpeptidase-transglycosylase [K12555; EC 2.4.99.28, 3.4.16.4]
  fts (M1GAS476_1444): penicillin-binding protein 2X [K12556]
  oppA (M1GAS476_1708): oligopeptide transport system substrate-binding protein [K15580]
  oppB (M1GAS476_1707): oligopeptide transport system permease protein [K15581]
  oppC (M1GAS476_1706): oligopeptide transport system permease protein [K15582]
  opp (M1GAS476_1705): oligopeptide transport system ATP-binding protein [K15583]
